Organism: Bos taurus
Category: Metabolic

Summary
A triglyceride (TG, triacylglycerol, TAG, or triacylglyceride) is an ester derived from glycerol and three fatty acids. Triglycerides are the main constituents of body fat in humans and other animals, as well as vegetable fat. They are also present in the blood to enable the bidirectional transference of adipose fat and blood glucose from the liver, and are a major component of human skin oils (Wikipedia). De novo biosynthesis of triglycerides is also known as the phosphatidic acid pathway, and it is mainly associated with the liver and adipose tissue. All membrane-localized enzymes are coloured dark green in the image. First, dihydroxyacetone phosphate (or glycerone phosphate) from glycolysis is used by the cytosolic enzyme glycerol-3-phosphate dehydrogenase [NAD(+)] to synthesize sn-glycerol 3-phosphate. Second, the mitochondrial outer membrane enzyme glycerol-3-phosphate acyltransferase esterifies an acyl-group to the sn-1 position of sn-glycerol 3-phosphate to form 1-acyl-sn-glycerol 3-phosphate (lysophosphatidic acid or LPA). The next three steps are localized to the endoplasmic reticulum membrane. The enzyme 1-acyl-sn-glycerol-3-phosphate acyltransferase converts LPA into phosphatidic acid (1,2-diacyl-sn-glycerol 3-phosphate) by esterifying an acyl-group to the sn-2 position of the glycerol backbone. Next, magnesium-dependent phosphatidate phosphatase catalyzes the conversion of phosphatidic acid into diacylglycerol. Last, the enzyme diacylglycerol O-acyltransferase synthesizes triacylglycerol from diacylglycerol and a fatty acyl-CoA.

Reactions
1. NADH + Dihydroxyacetone phosphate + Hydrogen Ion => NAD + Glycerol 3-phosphate; catalyst: Glycerol-3-phosphate dehydrogenase [NAD(+)], cytoplasmic (GPD1)
2. Eicosanoyl-CoA + Glycerol 3-phosphate => Coenzyme A + LPA(20:0/0:0); catalyst: Dihydroxyacetone phosphate acyltransferase (GNPAT)
3. Transport: LPA(20:0/0:0) [Mitochondrial Outer Membrane] => LPA(20:0/0:0) [Endoplasmic Reticulum Membrane]
4. LPA(20:0/0:0) + Docosadienoyl-CoA => Coenzyme A + PA(20:0/22:2(13Z,16Z)); catalyst: 1-acyl-sn-glycerol-3-phosphate acyltransferase alpha (AGPAT1)
5. Water + PA(20:0/22:2(13Z,16Z)) => DG(20:0/22:2(13Z,16Z)/0:0) + Phosphate; catalyst: Lipin 1 (LPIN1)
6. Docosahexaenoyl-CoA + DG(20:0/22:2(13Z,16Z)/0:0) => Coenzyme A + TG(20:0/22:2(13Z,16Z)/22:6(4Z,7Z,10Z,13Z,16Z,19Z)); catalyst: Diacylglycerol O-acyltransferase 1 (DGAT1)

Linked pathways
Glycolysis via Dihydroxyacetone phosphate

Proteins
Glycerol-3-phosphate dehydrogenase [NAD(+)], cytoplasmic (GPD1, Q5EA88); Dihydroxyacetone phosphate acyltransferase (GNPAT, A4IF87); Lipin 1 (LPIN1, E1BPE8); Diacylglycerol O-acyltransferase 1 (DGAT1, Q8MK44); 1-acyl-sn-glycerol-3-phosphate acyltransferase alpha (AGPAT1, Q95JH2)

Metabolites
Coenzyme A; DG(20:0/22:2(13Z,16Z)/0:0); Dihydroxyacetone phosphate; Docosadienoyl-CoA; Docosahexaenoyl-CoA; Eicosanoyl-CoA; Glycerol 3-phosphate; Hydrogen Ion; LPA(20:0/0:0); NAD; NADH; PA(20:0/22:2(13Z,16Z)); Phosphate; TG(20:0/22:2(13Z,16Z)/22:6(4Z,7Z,10Z,13Z,16Z,19Z)); Water

Pathway: De Novo Triacylglycerol Biosynthesis TG(20:0/22:2(13Z,16Z)/22:6(4Z,7Z,10Z,13Z,16Z,19Z)) (SMP0076311, PW077327)